Limonene and pinene degradation in Herbaspirillum seropedicae
Subsystem of 964.22 (emmamglass/ProbioticsAndWomensHealth), a genome-scale metabolic model of Herbaspirillum seropedicae. It holds 9 reactions and 19 genes.
The model file names no subsystems; reactions are grouped by the subsystem or pathway that their identifiers have in BiGG, VMH, KEGG or MetaCyc, so a group may be only a fragment of its pathway.
Identifiers like sur:STAUR_4320 are KEGG genes, often of other species, which seem to stand in for this genome's matching genes.

- cis-2-Methyl-5-isopropylhexa-2,5-dienoyl-CoA + H2O <-> 3-Hydroxy-2,6-dimethyl-5-methylene-heptanoyl-CoA in the cytosol. cis-2-Methyl-5-isopropylhexa-2,5-dienoyl-CoA hydro-lyase (EC 4.2.1.17), encoded by sur:STAUR_4320 or hse:Hsero_3886 or hse:Hsero_4136 or sthr:BXT84_12400.
- trans-2-Methyl-5-isopropylhexa-2,5-dienoyl-CoA + H2O <-> 3-Hydroxy-2,6-dimethyl-5-methylene-heptanoyl-CoA in the cytosol. trans-2-Methyl-5-isopropylhexa-2,5-dienoyl-CoA hydro-lyase (EC 4.2.1.17), encoded by sur:STAUR_4320 or hse:Hsero_3886 or hse:Hsero_4136 or sthr:BXT84_12400.
- (4S,7R)-4-Isopropenyl-7-methyl-2-oxo-oxepanone + H2O -> (3S)-6-Hydroxy-3-isopropenyl-heptanoate + H+ in the cytosol. 4-isopropenyl-7-methyloxepan-2-one lactonohydrolase (EC 3.1.1.83), encoded by pmob:HG718_09215 or gsn:YC6258_00636 or hyg:AUC43_12170 or rbs:RHODOSMS8_02364 or lmoi:VV02_08280 or lmoi:VV02_16325 or kphy:AOZ06_24390.
- (+)-Limonene + NADPH + O2 + H+ -> Limonene oxide + H2O + NADP in the cytosol. limonene,NADPH:oxygen oxidoreductase (EC 1.14.13.107), encoded by mthn:4412656_02907.
- Limonene + NADH + O2 + H+ -> (4S)-Limonene-1,2-epoxide + H2O + NAD in the cytosol. (S)-limonene,NADH:oxygen oxidoreductase (EC 1.14.13.107), encoded by mthn:4412656_02907.
- NADH + O2 + H+ + (+)-Limonene -> H2O + NAD + Limonene oxide in the cytosol. Limonene 1,2-Monooxygenase (EC 1.14.13.107), encoded by mthn:4412656_02907.
- NADPH + O2 + H+ + Limonene -> H2O + NADP + (4S)-Limonene-1,2-epoxide in the cytosol. (S)-limonene,NADPH:oxygen oxidoreductase (EC 1.14.13.107), encoded by mthn:4412656_02907.
- Perillyl alcohol + NAD <-> Perillaldehyde + NADH + H+ in the cytosol. Perillyl-alcohol:NAD+ oxidoreductase (EC 1.1.1.144), encoded by ag:AAC25032.
- Perillaldehyde + H2O + NAD <-> Perillic acid + NADH + 2 H+ in the cytosol. Aldehyde:NAD+ oxidoreductase (EC 1.2.1.3), encoded by bxe:Bxe_A0172 or rop:ROP_pROB01-04030 or hse:Hsero_1022 or hse:Hsero_1138 or hse:Hsero_2254 or sld:T261_0279.

Genes: bxe:Bxe_A0172, rop:ROP_pROB01-04030, hse:Hsero_1022, hse:Hsero_1138, hse:Hsero_2254, sld:T261_0279, sur:STAUR_4320, hse:Hsero_3886, hse:Hsero_4136, sthr:BXT84_12400, pmob:HG718_09215, gsn:YC6258_00636, hyg:AUC43_12170, rbs:RHODOSMS8_02364, lmoi:VV02_08280, lmoi:VV02_16325, kphy:AOZ06_24390, mthn:4412656_02907, ag:AAC25032